# Cardiolipin Biosynthesis CL(20:2(11Z,14Z)/14:0/22:6(4Z,7Z,10Z,13Z,16Z,19Z)/18:4(6Z,9Z,12Z,15Z)) (SMP0661135)

Organism: Rattus norvegicus
Category: Metabolite Pathway / Metabolic

## Summary
Cardiolipin (CL) is an important component of the inner mitochondrial membrane where it constitutes about 20% of the total lipid composition. It is essential for the optimal function of numerous enzymes that are involved in mitochondrial energy metabolism (Wikipedia). Cardiolipin biosynthesis occurs mainly in the mitochondria, but there also exists an alternative synthesis route for CDP-diacylglycerol that takes place in the endoplasmic reticulum. This second route may supplement this pathway. All membrane-localized enzymes are coloured dark green in the image. First, dihydroxyacetone phosphate (or glycerone phosphate) from glycolysis is used by the cytosolic enzyme glycerol-3-phosphate dehydrogenase [NAD(+)] to synthesize sn-glycerol 3-phosphate. Second, the mitochondrial outer membrane enzyme glycerol-3-phosphate acyltransferase esterifies an acyl-group to the sn-1 position of sn-glycerol 3-phosphate to form 1-acyl-sn-glycerol 3-phosphate (lysophosphatidic acid or LPA). Third, the enzyme 1-acyl-sn-glycerol-3-phosphate acyltransferase converts LPA into phosphatidic acid (PA or 1,2-diacyl-sn-glycerol 3-phosphate) by esterifying an acyl-group to the sn-2 position of the glycerol backbone. PA is then transferred to the inner mitochondrial membrane to continue cardiolipin synthesis. Fourth, magnesium-dependent phosphatidate cytidylyltransferase catalyzes the conversion of PA into CDP-diacylglycerol. Fifth, CDP-diacylglycerol--glycerol-3-phosphate 3-phosphatidyltransferase synthesizes phosphatidylglycerophosphate (PGP). Sixth, phosphatidylglycerophosphatase and protein-tyrosine phosphatase dephosphorylates PGP to form phosphatidylglycerol (PG). Last, cardiolipin synthase catalyzes the synthesis of cardiolipin by transferring a phosphatidyl group from a second CDP-diacylglycerol to PG. It requires a divalent metal cation cofactor.

## References
PMID 15057822, PMID 22673903, PMID 15489334, PMID 15632090